Porphyrin metabolism - Bacillus sp. NSP9.1
KEGG pathway banp00860
Organism: Bacillus sp. NSP9.1 (Prokaryotes > Bacteria > Bacilli > Bacillus)
Derived from the reference map by orthology, which does not show that the pathway is active here.
Only part of this genome's gene assignments is listed here.
Class: Metabolism > Metabolism of cofactors and vitamins

Porphyrins are a group of chemical compounds with the backbone ring structure consisting of four linked pyrrole units. Metal complexes of porphyrins, as well as those of corrinoids with the one-carbon shorter ring structure, play important biological roles. They include iron-containing heme, magnesium-containing chlorophyll, nickel-containing coenzyme F430 and cobalt-containing cobamide (such as vitamin B12 coenzyme) as shown in this map.

## Reactions
- Uroporphyrinogen III => Precorrin 2. 2 S-Adenosyl-L-methionine + Uroporphyrinogen III <=> 2 S-Adenosyl-L-homocysteine + Precorrin 2 (R03194, EC 2.1.1.107). Catalysed by uroporphyrin-III C-methyltransferase: cobA (M654_010750).
- Uroporphyrinogen III => Coproporphyrinogen III. Uroporphyrinogen III <=> Coproporphyrinogen III + 4 CO2 (R03197, EC 4.1.1.37). Catalysed by uroporphyrinogen decarboxylase: hemE (M654_007345).
- Uroporphyrinogen I => Coproporphyrinogen I. Uroporphyrinogen I <=> Coproporphyrinogen I + 4 CO2 (R04972, EC 4.1.1.37). Catalysed by uroporphyrinogen decarboxylase: hemE.
